artemisinin biosynthesis in an organism or community that the file does not name
Subsystem of Prokaryote_Universal (emmamglass/reconstructor), a genome-scale metabolic model of an organism or community that the file does not name. It holds 11 reactions.
The model file names no subsystems; reactions are grouped by the subsystem or pathway that their identifiers have in BiGG, VMH, KEGG or MetaCyc, so a group may be only a fragment of its pathway.

1. amorpha-4,11-diene 12 monooxygenase (rxn24580_c), EC 1.14.13.-, 1.14.13.158
   NADPH + O2 + H+ + Amorpha-4,11-diene => H2O + NADP + (+)-artemisinic alcohol  (cytosol)

2. artemisinic alcohol monooxygenase (rxn24581_c), EC 1.14.13.-
   NADPH + O2 + H+ + (+)-artemisinic alcohol => 2 H2O + NADP + (+)-artemisinic aldehyde  (cytosol)

3. RXN-12314 (rxn22772_c), EC 1.14.13.-
   NADPH + O2 + (+)-artemisinic aldehyde => H2O + NADP + (+)-artemisinate  (cytosol)

4. rxn42243_c
   O2 + Red-NADPH-Hemoprotein-Reductases + (+)-artemisinic aldehyde <=> H2O + 2 H+ + Flavin + (+)-artemisinate  (cytosol)

5. Amorpha-4,11-Diene 12 Monooxygenase (rxn40588_c)
   O2 + Amorpha-4,11-diene + Red-NADPH-Hemoprotein-Reductases <=> H2O + H+ + Flavin + (+)-artemisinic alcohol  (cytosol)

6. rxn44752_c
   O2 + Red-NADPH-Hemoprotein-Reductases + (11R)-dihydroartemisinic aldehyde <=> H2O + 2 H+ + Flavin + (11R)-dihydroartemisinate  (cytosol)

7. rxn46437_c
   O2 + Red-NADPH-Hemoprotein-Reductases + (+)-artemisinic alcohol <=> 2 H2O + H+ + Flavin + (+)-artemisinic aldehyde  (cytosol)

8. Artemisinic Aldehyde Delta11(13) Reductase (rxn24583_c), EC 1.3.1.-, 1.3.1.92
   NADP + (11R)-dihydroartemisinic aldehyde <=> NADPH + H+ + (+)-artemisinic aldehyde  (cytosol)

9. RXN-8055 (rxn24584_c), EC 1.2.1.-
   H2O + NADP + (11R)-dihydroartemisinic aldehyde <=> NADPH + 2 H+ + (11R)-dihydroartemisinate  (cytosol)

10. RXN-8056 (rxn24585_c)
   O2 + (11R)-dihydroartemisinate => dihydroartemisinic acid hydroperoxide  (cytosol)

11. RXN-8058 (rxn24586_c)
   O2 + H+ + dihydroartemisinic acid hydroperoxide <=> H2O + Artemisinin  (cytosol)